superpathway of pantothenate and coenzymeA biosynthesis in Arabidopsis thaliana
Subsystem of ARA (lmarmiesse/TIMViz), a genome-scale metabolic model of Arabidopsis thaliana. It holds 4 reactions and 7 genes.

reaction | equation | compartment | EC | gene rule | PMID
P_PANTOCYSLIG_RXN: P-PANTOCYSLIG-RXN | D-4'-phosphopantothenate + L-cysteine + CTP => H+ + diphosphate + R-4'-phosphopantothenoyl-L-cysteine + CMP | cytosol | 6.3.2.5 | AT5G02080 or COAB [AT1G12350] | -
P_PANTOCYSDECARB_RXN: P-PANTOCYSDECARB-RXN | H+ + R-4'-phosphopantothenoyl-L-cysteine => 4'-phosphopantetheine + CO2 | cytosol | 4.1.1.36 | ATHAL3B [AT1G48605] or HAL3A [AT3G18030] | -
PANTEPADENYLYLTRAN_RXN: PANTEPADENYLYLTRAN-RXN | H+ + 4'-phosphopantetheine + ATP => dephospho-CoA + diphosphate | cytosol | 2.7.7.3 | COAD [AT2G18250] | -
DEPHOSPHOCOAKIN_RXN: DEPHOSPHOCOAKIN-RXN | dephospho-CoA + ATP => H+ + CoA + ADP | cytosol | 2.7.1.24 | GQT-1900 or ATCOAE [AT2G27490] | -

Genes: GQT-1900, ATCOAE, ATHAL3B, HAL3A, COAD, AT5G02080, COAB